Mycobacterium tuberculosis H37Rv (matthiaskoenig/cy3sbml): Cell Envelope Biosynthesis
Organism: Mycobacterium tuberculosis H37Rv
30 reactions.
The model file names no subsystems; reactions are grouped by the subsystem or pathway that their identifiers have in BiGG, VMH, KEGG or MetaCyc, so a group may be only a fragment of its pathway.

1. phosphoglucosamine mutase, EC 5.4.2.10
   D-Glucosamine 1-phosphate <=> D-Glucosamine 6-phosphate  (cytosol)

2. glutamine-fructose-6-phosphate transaminase, EC 2.6.1.16
   L-Glutamine + D-Fructose 6-phosphate <=> L-Glutamate + D-Glucosamine 6-phosphate  (cytosol)

3. glutamate racemase, EC 5.1.1.3
   D-Glutamate <=> L-Glutamate  (cytosol)

4. myo-inositol 1-phosphatase, EC 3.1.3.25
   1D-myo-Inositol 1-phosphate + H2O => Phosphate + myo-Inositol  (cytosol)

5. mannose-1-phosphate guanylyltransferase (GDP), EC 2.7.7.22
   H+ + D-Mannose 1-phosphate + GDP => GDP-D-mannose + Phosphate  (cytosol)

6. GDP-D-mannose dehydratase, EC 4.2.1.47
   GDP-D-mannose => H2O + GDP-4-dehydro-6-deoxy-D-mannose  (cytosol)

7. UDPgalactopyranose mutase, EC 5.4.99.9
   UDPgalactose => UDP-D-galacto-1,4-furanose  (cytosol)

8. undecaprenyl-diphosphatase
   H2O + Undecaprenyl diphosphate => Undecaprenyl phosphate + H+ + Phosphate  (cytosol)

9. phospho-N-acetylmuramoyl-pentapeptide-transferase (meso-2,6-diaminopimelate), EC 2.7.8.13
   Undecaprenyl phosphate + UDP-N-acetylmuramoyl-L-alanyl-D-glutamyl-meso-2,6-diaminopimeloyl-D-alanyl-D-alanine => UMP + Undecaprenyl-diphospho-N-acetylmuramoyl-L-alanyl-D-glutamyl-meso-2,6-diaminopimeloyl-D-alanyl-D-alanine  (cytosol)

10. UDP-N-acetylglucosamine-N-acetylmuramyl-(pentapeptide)pyrophosphoryl-undecaprenol N-acetylglucosamine transferase, EC 2.4.1.227
   UDP-N-acetyl-D-glucosamine + Undecaprenyl-diphospho-N-acetylmuramoyl-L-alanyl-D-glutamyl-meso-2,6-diaminopimeloyl-D-alanyl-D-alanine => UDP + H+ + Undecaprenyl-diphospho-N-acetylmuramoyl-(N-acetylglucosamine)-L-ala-D-glu-meso-2,6-diaminopimeloyl-D-ala-D-ala  (cytosol)

11. UDP-N-acetylglucosamine:undecaprenylphosphate N-acetylglucosamine -1-phosphate transferase
   Undecaprenyl phosphate + UDP-N-acetyl-D-glucosamine => Undecaprenyl diphospho N-acetyl-glucosamine + UMP  (cytosol)

12. UTP-glucose-1-phosphate uridylyltransferase (irreversible), EC 2.7.7.64, 2.7.7.9
   UTP + H+ + D-Glucose 1-phosphate => Diphosphate + UDPglucose  (cytosol)

13. UDPglucose 6-dehydrogenase, EC 1.1.1.22
   H2O + UDPglucose + 2 Nicotinamide adenine dinucleotide => UDP-D-glucuronate + 3 H+ + 2 Nicotinamide adenine dinucleotide - reduced  (cytosol)

14. glucose-1-phosphate thymidylyltransferase, EC 2.7.7.24
   dTTP + H+ + D-Glucose 1-phosphate => Diphosphate + dTDPglucose  (cytosol)

15. dTDPglucose 4,6-dehydratase, EC 4.2.1.46
   dTDPglucose => H2O + dTDP-4-dehydro-6-deoxy-D-glucose  (cytosol)

16. dTDP-4-dehydrorhamnose 3,5-epimerase, EC 5.1.3.13
   dTDP-4-dehydro-6-deoxy-D-glucose => dTDP-4-dehydro-6-deoxy-L-mannose  (cytosol)

17. dTDP-4-dehydrorhamnose reductase, EC 1.1.1.133
   Nicotinamide adenine dinucleotide phosphate - reduced + H+ + dTDP-4-dehydro-6-deoxy-L-mannose => dTDP-L-rhamnose + Nicotinamide adenine dinucleotide phosphate  (cytosol)

18. glucosamine-1-phosphate N-acetyltransferase, EC 2.3.1.157, 2.3.1.4
   Acetyl-CoA + D-Glucosamine 1-phosphate => H+ + Coenzyme A + N-Acetyl-D-glucosamine 1-phosphate  (cytosol)

19. UDP-N-acetylglucosamine diphosphorylase, EC 2.7.7.23
   UTP + H+ + N-Acetyl-D-glucosamine 1-phosphate => Diphosphate + UDP-N-acetyl-D-glucosamine  (cytosol)

20. UDP-N-acetylglucosamine 1-carboxyvinyltransferase, EC 2.5.1.7
   Phosphoenolpyruvate + UDP-N-acetyl-D-glucosamine => Phosphate + UDP-N-acetyl-3-O-(1-carboxyvinyl)-D-glucosamine  (cytosol)

21. UDP-N-acetylenolpyruvoylglucosamine reductase, EC 1.3.1.98
   Nicotinamide adenine dinucleotide phosphate - reduced + H+ + UDP-N-acetyl-3-O-(1-carboxyvinyl)-D-glucosamine => Nicotinamide adenine dinucleotide phosphate + UDP-N-acetylmuramate  (cytosol)

22. UDP-N-acetylmuramoyl-L-alanine synthetase, EC 6.3.2.8
   ATP + UDP-N-acetylmuramate + L-Alanine => Phosphate + UDP-N-acetylmuramoyl-L-alanine + H+ + ADP  (cytosol)

23. UDP-N-acetylmuramoyl-L-alanyl-D-glutamate synthetase, EC 6.3.2.9
   D-Glutamate + UDP-N-acetylmuramoyl-L-alanine + ATP => UDP-N-acetylmuramoyl-L-alanyl-D-glutamate + Phosphate + H+ + ADP  (cytosol)

24. UDP-N-acetylmuramoyl-L-alanyl-D-glutamyl-meso-2,6-diaminopimelate synthetase, EC 6.3.2.13
   UDP-N-acetylmuramoyl-L-alanyl-D-glutamate + meso-2,6-Diaminoheptanedioate + ATP => UDP-N-acetylmuramoyl-L-alanyl-D-gamma-glutamyl-meso-2,6-diaminopimelate + H+ + ADP + Phosphate  (cytosol)

25. UDP-N-acetylmuramoyl-L-alanyl-D-glutamyl-meso-2,6-diaminopimeloyl-D-alanyl-D-alanine synthetase, EC 6.3.2.10
   UDP-N-acetylmuramoyl-L-alanyl-D-gamma-glutamyl-meso-2,6-diaminopimelate + D-Alanyl-D-alanine + ATP => Phosphate + H+ + ADP + UDP-N-acetylmuramoyl-L-alanyl-D-glutamyl-meso-2,6-diaminopimeloyl-D-alanyl-D-alanine  (cytosol)

26. D-alanine-D-alanine ligase (reversible), EC 6.3.2.4
   ATP + 2 D-Alanine <=> ADP + H+ + D-Alanyl-D-alanine + Phosphate  (cytosol)

27. fatty-acid-CoA thioesterase (octadecanoate), EC 3.1.2.2
   H2O + Stearoyl-CoA (n-C18:0CoA) => octadecanoate (n-C18:0) + H+ + Coenzyme A  (cytosol)

28. fatty-acid-CoA thioesterase (hexadecanoate), EC 3.1.2.2, 3.1.2.22
   H2O + Palmitoyl-CoA (n-C16:0CoA) => Hexadecanoate (n-C16:0) + H+ + Coenzyme A  (cytosol)

29. acyl-[acyl-carrier-protein] synthetase (n-C16:0), EC 6.2.1.20
   acyl carrier protein + Hexadecanoate (n-C16:0) + ATP => Diphosphate + Palmitoyl-ACP (n-C16:0ACP) + AMP  (cytosol)

30. fatty-acid-CoA thioesterase (tetradecanoate), EC 3.1.2.2
   H2O + Tetradecanoyl-CoA (n-C14:0CoA) => H+ + tetradecanoate (n-C14:0) + Coenzyme A  (cytosol)